Path2Models BMID000000140749: Lysine biosynthesis
Organism: Lachancea thermotolerans (strain ATCC 56472 / CBS 6340 / NRRL Y-8284)
14 reactions and 13 genes.
The model assigns no subsystems; reactions are grouped by the KEGG pathway of their KEGG reaction, so a group may be only a fragment of its pathway. Arrows are two-way because the pipeline did not curate directions.

reaction | equation | compartment | EC | gene rule | PMID
ATP:L-aspartate 4-phosphotransferase | ATP + L-aspartate(1-) ⇌ 4-phosphonato-L-aspartic acid(2-) + ADP | intracellular | 2.7.2.4 | HOM3 | -
L-Aspartate-4-semialdehyde:NADP+ oxidoreductase (phosphorylating) | H(+) + 4-phosphonato-L-aspartic acid(2-) + NADPH ⇌ L-aspartate 4-semialdehyde + NADP(+) + phosphate | intracellular | 1.2.1.11 | HOM2 | -
L-Homoserine:NAD+ oxidoreductase | H(+) + NADH(2-) + L-aspartate 4-semialdehyde ⇌ L-homoserine zwitterion + NAD(+) | intracellular | 1.1.1.3 | HOM6 | -
L-homoserine:NADP+ oxidoreductase | H(+) + L-aspartate 4-semialdehyde + NADPH ⇌ L-homoserine zwitterion + NADP(+) | intracellular | 1.1.1.3 | HOM6 | -
N6-(L-1,3-Dicarboxypropyl)-L-lysine:NADP+ oxidoreductase | H2O + L-saccharopine + NADP(+) ⇌ H(+) + allysine zwitterion + NADPH + L-glutamate | intracellular | 1.5.1.10, 1.5.1.9 | LYS9 | -
L-2-Aminoadipate-6-semialdehyde:NAD(P)+ 6-oxidoreductase | H(+) + alpha-Aminoadipoyl-S-acyl enzyme + NADPH ⇌ allysine zwitterion + NADP(+) + Holo-Lys2 | intracellular | 1.2.1.31 | LYS2 | -
L-2-Aminoadipate-6-semialdehyde:NAD(P)+ 6-oxidoreductase | L-Aminoadipate_adenylate + Holo-Lys2 ⇌ H(+) + AMP + alpha-Aminoadipoyl-S-acyl enzyme | intracellular | 1.2.1.31 | LYS2 | -
L-2-aminoadipate:2-oxoglutarate aminotransferase | 2-oxoglutarate + L-2-aminoadipate ⇌ 2-oxoadipate(2-) + L-glutamate | intracellular | 2.6.1.39 | ARO8 | -
(1R,2S)-1-hydroxybutane-1,2,4-tricarboxylate:NAD+ oxidoreductase (decarboxylating) | NAD(+) + (1R,2S)-homoisocitrate ⇌ NADH(2-) + CO(2) + 2-oxoadipate(2-) | intracellular | 1.1.1.286, 1.1.1.87 | LYS12 | -
N6-(L-1,3-Dicarboxypropyl)-L-lysine:NAD+ oxidoreductase (L-lysine-forming) | H2O + L-saccharopine + NAD(+) ⇌ H(+) + NADH(2-) + 2-oxoglutarate + L-lysinium(1+) | intracellular | 1.5.1.7 | LYS1 | -
acetyl-CoA:2-oxoglutarate C-acetyltransferase (thioester-hydrolysing, carboxymethyl forming) | H2O + 2-oxoglutarate + acetyl-CoA(4-) ⇌ H(+) + (2R)-homocitrate + CoA | intracellular | 2.3.3.14, 4.1.3.21 | KLTH0E12848g or KLTH0H02486g | -
2-Hydroxybutane-1,2,4-tricarboxylate hydro-lyase | H2O + but-1-ene-1,2,4-tricarboxylate ⇌ (2R)-homocitrate | intracellular | 4.2.1.114, 4.2.1.36, 4.2.1.79 | ACO1 or ACO2 | -
L-2-aminoadipate-6-semialdehyde:NAD(P)+ 6-oxidoreductase | H(+) + L-2-aminoadipate + ATP ⇌ diphosphate(3-) + L-Aminoadipate_adenylate | intracellular | 1.2.1.31 | LYS2 | -
Homoisocitrate hydro-lyase | H2O + but-1-ene-1,2,4-tricarboxylate ⇌ (1R,2S)-homoisocitrate | intracellular | 4.2.1.114, 4.2.1.36 | LYS4 | -

Genes: HOM3, HOM2, HOM6, LYS1, LYS9, LYS2, LYS12, LYS4, KLTH0E12848g, KLTH0H02486g, ARO8, ACO1, ACO2